One subsystem of AGORA2 Salmonella enterica subsp enterica serovar Senftenberg str SS209, a genome-scale metabolic model of Salmonella enterica subsp enterica serovar Senftenberg str SS209, version 2.01: 20 reactions and 30 genes.

1. L-aspartate oxidase, EC 1.4.3.16
   L-aspartate + H2O + O2 => Hydrogen peroxide + Ammonium + Oxaloacetate  (cytosol)
   Genes: WP_000989163.1 or SS209_RS20700

2. L-aspartate oxidase, EC 1.4.3.16
   L-aspartate + Fumarate => H+ + Iminoaspartate + Succinate  (cytosol)

3. quinolinate synthase, EC 4.1.99.-
   Dihydroxyacetone phosphate + Iminoaspartate => 2 H2O + phosphate + quinolinate(2-)  (cytosol)
   Genes: 1147753.3.4630.peg

4. Nicotinate-Nucleotide Diphosphorylase (Carboxylating), EC 2.4.2.19
   2 H+ + 5-Phospho-alpha-D-ribose 1-diphosphate + quinolinate(2-) => CO2 + Nicotinate D-ribonucleotide + Diphosphate  (cytosol)
   Genes: 1147753.3.2158.peg

5. Nicotinate-Nucleotide Adenylyltransferase, EC 2.7.7.1, 2.7.7.18
   ATP + H+ + Nicotinate D-ribonucleotide => Deamino-NAD+ + Diphosphate  (cytosol)
   Genes: 1147753.3.4850.peg

6. NAD synthase (nh3), EC 6.3.1.5, 6.3.5.1
   ATP + Deamino-NAD+ + Ammonium => AMP + H+ + NAD+ + Diphosphate  (cytosol)
   Genes: 1147753.3.2033.peg

7. NAD Synthase (Glutamine-Hydrolysing), EC 6.3.5.1
   ATP + Deamino-NAD+ + L-glutamine + H2O => AMP + L-glutamate + H+ + NAD+ + Diphosphate  (cytosol)
   Genes: WP_000970060.1

8. Nicotinate-nucleotide dimethylbenzimidazole phosphoribosyltransferase, EC 2.4.2.21
   5,6-Dimethylbenzimidazole + Nicotinate D-ribonucleotide => N1-(5-Phospho-alpha-D-ribosyl)-5,6-dimethylbenzimidazole + H+ + Nicotinate  (cytosol)
   Genes: SS209_RS15615 or WP_001193970.1

9. NAPRTase, EC 2.4.2.11
   H+ + Nicotinate + 5-Phospho-alpha-D-ribose 1-diphosphate => Nicotinate D-ribonucleotide + Diphosphate  (cytosol)
   Genes: WP_000191406.1 or SS209_RS08225

10. Nicotinate D-Ribonucleotide Phosphohydrolase, EC 3.1.3.-, 3.1.3.5
   H2O + Nicotinate D-ribonucleotide => Nicotinate D-ribonucleoside + phosphate  (cytosol)
   Genes: SS209_RS27370 or SS209_RS07085 or SS209_RS13815

11. nucleotide phosphatase, EC 2.4.2.1
   H+ + Nicotinate + alpha-D-Ribose 1-phosphate <=> Nicotinate D-ribonucleoside + phosphate  (cytosol)
   Genes: SS209_RS27060 or (WP_000224864.1 or WP_001119755.1)

12. L-aspartate oxidase, EC 1.4.3.16
   L-aspartate + O2 => Hydrogen peroxide + H+ + Iminoaspartate  (cytosol)
   Genes: 1147753.3.2949.peg

13. NAD Kinase, EC 2.7.1.23
   ATP + NAD+ => ADP + H+ + NADP+  (cytosol)
   Genes: SS209_RS28490

14. NAD kinase (dTTP), EC 2.7.1.23
   dTTP + NAD+ => dTDP + H+ + NADP+  (cytosol)
   Genes: SS209_RS28490

15. NADP phosphatase, EC 3.1.3.-, 3.1.3.1, 3.1.3.2
   H2O + NADP+ => NAD+ + phosphate  (cytosol)
   Genes: WP_000840117.1

16. nicotinamide-nucleotide adenylyltransferase, EC 2.7.7.1, 2.7.7.18
   ATP + H+ + NMN => NAD+ + Diphosphate  (cytosol)
   Genes: SS209_RS27110 or SS209_RS29315

17. NMN phosphatase, EC 3.1.3.2
   ADP + H+ + NMN => ATP + N-Ribosylnicotinamide  (cytosol)
   Genes: SS209_RS27110 or SS209_RS27425

18. Purine-Nucleoside Phosphorylase, EC 2.4.2.-, 2.4.2.1
   phosphate + N-Ribosylnicotinamide <=> H+ + Nicotinamide + alpha-D-Ribose 1-phosphate  (cytosol)
   Genes: SS209_RS27060 or SS209_RS07540 or (WP_001119755.1 or WP_000224864.1)

19. nicotinamidase, EC 3.5.1.19
   H2O + Nicotinamide => Nicotinate + Ammonium  (cytosol)
   Genes: SS209_RS16485

20. NAD(P) transhydrogenase (B-specific), EC 1.6.1.1
   NAD+ + NADPH <=> NADH + NADP+  (cytosol)
   Genes: (WP_001120791.1 or SS209_RS07155) or SS209_RS10945 or (SS209_RS10950 or WP_000014056.1)

Genes: WP_000989163.1, SS209_RS20700, 1147753.3.2949.peg, SS209_RS28490, WP_000840117.1, 1147753.3.2033.peg, WP_000970060.1, WP_000191406.1, SS209_RS08225, SS209_RS27110, SS209_RS29315, SS209_RS27425, SS209_RS16485, 1147753.3.4850.peg, SS209_RS15615, WP_001193970.1, 1147753.3.2158.peg, SS209_RS27060, WP_000224864.1, WP_001119755.1, SS209_RS27370, SS209_RS07085, SS209_RS13815, SS209_RS07540, 1147753.3.4630.peg, WP_001120791.1, SS209_RS07155, SS209_RS10945, SS209_RS10950, WP_000014056.1

Subsystem: NAD metabolism